AGORA2 Escherichia coli MS 198 1: Ascorbate and aldarate metabolism
Organism: Escherichia coli MS 198 1
8 reactions and 11 genes.

1. 2-Dehydro-3-deoxy-L-arabinonate hydro-lyase (2DDPENTHL), EC 4.2.1.43
   2-Dehydro-3-deoxy-L-pentonate -> 2,5-Dioxopentanoate + Water  (cytosol)
   Genes: HMPREF9552_RS17575 or WP_000048190.1 or HMPREF9552_RS08065 or WP_000335121.1
   MetaNetX MNXR7131

2. L-ascorbate 6-phosphate lactonase (ASCBPL), EC 3.1.1.-
   L-ascorbate-6-phosphate + Water -> 3-keto-L-gulonate-6-phosphate + proton  (cytosol)
   Genes: HMPREF9552_RS08305
   MetaNetX MNXR68413

3. galactarate dehydratase (GALCTD), EC 4.2.1.42
   D-Galactarate -> 5-Dehydro-4-deoxy-D-glucarate + Water  (cytosol)
   Genes: HMPREF9552_RS15850
   MetaNetX MNXR2498

4. 5-dehydro-4-deoxyglucarate aldolase (GLCRAL), EC 4.1.2.20
   5-Dehydro-4-deoxy-D-glucarate -> 2-Hydroxy-3-oxopropanoate + Pyruvate  (cytosol)
   Genes: HMPREF9552_RS15865
   MetaNetX MNXR2674

5. 2-dehydro-3-deoxyglucarate aldolase (EC 4.1.2.20) (2DH3DGLCA)
   2-Hydroxy-3-oxopropanoate + Pyruvate <-> 2-Dehydro-3-deoxy-D-glucarate  (cytosol)
   Genes: HMPREF9552_RS15865
   MetaNetX MNXR6097

6. glucarate dehydratase (GLCRD), EC 4.2.1.40
   D-glucarate(2-) -> 5-Dehydro-4-deoxy-D-glucarate + Water  (cytosol)
   Genes: WP_000098243.1 or HMPREF9552_RS14670 or WP_000211753.1
   MetaNetX MNXR2675

7. D-glucarate hydro-lyase (GLCRHL), EC 4.2.1.40
   D-glucarate(2-) -> 2-Dehydro-3-deoxy-D-glucarate + Water  (cytosol)
   Genes: HMPREF9552_RS14670 or WP_000098243.1 or WP_000211753.1
   MetaNetX MNXR17798

8. L-Gulono-1,4-lactone lactonohydrolase (LGCN14LACH)
   L-gulono-1,4-lactone + Water <-> L-gulonate + proton  (cytosol)
   Genes: WP_000635534.1

Genes: HMPREF9552_RS17575, WP_000048190.1, HMPREF9552_RS08065, WP_000335121.1, HMPREF9552_RS15865, HMPREF9552_RS08305, HMPREF9552_RS15850, WP_000098243.1, HMPREF9552_RS14670, WP_000211753.1, WP_000635534.1